One subsystem of Model Exported from COBRA Toolbox (hongzhonglu/yeast_GEM_multi_omics_analysis), a genome-scale metabolic model of Saccharomyces cerevisiae S288C: 31 reactions and 21 genes.

reaction | equation | compartment | EC | gene rule | PMID
aspartate kinase | ATP + L-aspartate -> 4-phospho-L-aspartate + ADP | cytoplasm | - | HOM3 | -
aspartate-semialdehyde dehydrogenase | 4-phospho-L-aspartate + H+ + NADPH -> L-aspartate 4-semialdehyde + NADP(+) + phosphate | cytoplasm | - | HOM2 | -
homoserine dehydrogenase (NADH) | H+ + L-aspartate 4-semialdehyde + NADH -> L-homoserine + NAD | cytoplasm | - | HOM6 | -
homoserine kinase | ATP + L-homoserine -> ADP + H+ + O-phospho-L-homoserine | cytoplasm | - | THR1 | -
threonine synthase | H2O + O-phospho-L-homoserine -> L-threonine + phosphate | cytoplasm | - | THR4 | -
L-threonine deaminase | L-threonine -> 2-oxobutanoate + ammonium | cytoplasm | - | CHA1 | -
threonine aldolase | L-threonine -> acetaldehyde + L-glycine | cytoplasm | - | GLY1 | -
glycine hydroxymethyltransferase | L-serine + THF <-> 5,10-methylenetetrahydrofolate + H2O + L-glycine | cytoplasm | - | SHM2 | -
homoserine dehydrogenase (NADP) | H+ + L-aspartate 4-semialdehyde + NADPH -> L-homoserine + NADP(+) | cytoplasm | - | HOM6 | -
L-allo-threonine dehydrogenase | L-allothreonine + NADP(+) <-> H+ + L-2-amino-3-oxobutanoate + NADPH | cytoplasm | - | ORA1 | -
glycine C-acetyltransferase | CoA + L-2-amino-3-oxobutanoate -> acetyl-CoA + L-glycine | cytoplasm | - | - | -
L-2-amino-3-oxobutanoate decarboxylation (spontaneous) | H+ + L-2-amino-3-oxobutanoate -> aminoacetone + CO2 | cytoplasm | - | - | -
Aminoacetone:oxygen oxidoreductase(deaminating)(flavin-containing) | aminoacetone + H2O + oxygen -> ammonium + hydrogen peroxide + methylglyoxal | cytoplasm | - | - | -
L-serine dehydrogenase | L-serine + NADP(+) -> H+ + L-alpha-formylglycine + NADPH | cytoplasm | - | ORA1 | -
glycine hydroxymethyltransferase | L-serine + THF <-> 5,10-methylenetetrahydrofolate + H2O + L-glycine | cytoplasm | - | SHM1 | -
glycine cleavage system | L-glycine + NAD + THF -> 5,10-methylenetetrahydrofolate + ammonium + CO2 + NADH | cytoplasm | - | GCV3 and GCV1 and LPD1 and GCV2 | -
glycine-cleavage complex (lipoamide) | H+ + L-glycine + lipoamide -> CO2 + S(8)-aminomethyldihydrolipoamide | cytoplasm | - | GCV3 and GCV1 and LPD1 and GCV2 | -
glycine-cleavage system (lipoamide) | S(8)-aminomethyldihydrolipoamide + THF -> 5,10-methylenetetrahydrofolate + ammonium + dihydrolipoamide | cytoplasm | - | GCV3 and GCV1 and LPD1 and GCV2 | -
glycine-cleavage complex (lipoamide) | dihydrolipoamide + NAD -> H+ + lipoamide + NADH | cytoplasm | - | (GCV3 and GCV1 and LPD1 and GCV2) or (KGD2 and LPD1 and KGD1) | -
glycine-cleavage complex (lipoylprotein) | L-glycine + lipoylprotein -> CO2 + S(8)-aminomethyldihydrolipoylprotein | cytoplasm | - | GCV3 and GCV1 and LPD1 and GCV2 | -
glycine-cleavage complex (lipoylprotein) | H+ + S(8)-aminomethyldihydrolipoylprotein + THF -> 5,10-methylenetetrahydrofolate + ammonium + dihydrolipoylprotein | cytoplasm | - | GCV3 and GCV1 and LPD1 and GCV2 | -
glycine-cleavage complex (lipoylprotein) | dihydrolipoylprotein + NAD -> H+ + lipoylprotein + NADH | cytoplasm | - | GCV3 and GCV1 and LPD1 and GCV2 | -
L-allo-threonine aldolase | L-allothreonine -> acetaldehyde + L-glycine | cytoplasm | - | GLY1 | -
phosphoglycerate dehydrogenase | 3-phosphonato-D-glycerate(3-) + NAD -> 3-phospho-hydroxypyruvate + H+ + NADH | cytoplasm | - | SER3 or SER33 | -
phosphoserine transaminase | 3-phospho-hydroxypyruvate + L-glutamate -> 2-oxoglutarate + 3-phospho-serine | cytoplasm | - | SER1 | -
phosphoglycerate dehydrogenase | NAD + 2-hydroxyglutarate <-> 2-oxoglutarate + H+ + NADH | cytoplasm | - | SER33 or SER3 | -
phosphoserine phosphatase (L-serine) | 3-phospho-serine + H2O -> L-serine + phosphate | cytoplasm | - | SER2 | -
cystathionine beta-synthase | L-homocysteine + L-serine -> H2O + L-cystathionine | cytoplasm | - | CYS4 | -
L-serine deaminase | L-serine -> ammonium + pyruvate | cytoplasm | - | CHA1 | -
acid phosphatase / phosphotransferase | H2O + O-phospho-L-threonine -> L-threonine + phosphate | cytoplasm | - | - | -
D-O-Phosphoserine phosphohydrolase | H2O + O-phosphonatooxy-D-serine(2-) <-> phosphate + D-Serine | cytoplasm | - | - | -

Genes: HOM3, HOM2, CYS4, GCV3, GCV1, LPD1, GCV2, SHM2, SHM1, KGD2, KGD1, HOM6, THR1, GLY1, ORA1, CHA1, SER3, SER33, SER2, SER1, THR4

Subsystem: Glycine, serine and threonine metabolism